One subsystem of Lactobacillus hokkaidonensis strain DSM 26202 (Tjmoutinho/Lactobacillus), a genome-scale metabolic model of Paucilactobacillus hokkaidonensis: 4 reactions and 1 gene.
The model file names no subsystems; reactions are grouped by the subsystem or pathway that their identifiers have in BiGG, VMH, KEGG or MetaCyc, so a group may be only a fragment of its pathway.

reaction | equation | compartment | EC | gene rule | PMID
rxn07312 | S-Adenosyl-L-methionine + Cycloartenol <=> S-Adenosyl-homocysteine + H+ + 24-Methylenecycloartanol | cytosol | 2.1.1.41 | 1193095_._8_._peg_._1398 | -
S-Adenosyl-L-methionine:zymosterol C-methyltransferase | S-Adenosyl-L-methionine + Zymosterol <=> S-Adenosyl-homocysteine + H+ + Fecosterol | cytosol | 2.1.1.41 | 1193095_._8_._peg_._1398 | -
(S)-2,3-Epoxysqualene mutase (cyclizing, lanosterol-forming) | Lanosterol => Squalene 2,3-oxide | cytosol | 5.4.99.7 | - | -
squalene,NADPH:oxygen oxidoreductase (2,3-epoxidizing) | H2O + NADP + Squalene 2,3-oxide => NADPH + O2 + H+ + Supraene | cytosol | 1.14.13.132, 1.14.99.7 | - | -

Subsystem: Steroid biosynthesis